One subsystem of HOT1A3_NCBI_EC_numbers_nogap_model_SEED_model (wosnat/HOT1A3-model), a genome-scale metabolic model of an organism or community that the file does not name: 3 reactions and 3 genes.
The model file names no subsystems; reactions are grouped by the subsystem or pathway that their identifiers have in BiGG, VMH, KEGG or MetaCyc, so a group may be only a fragment of its pathway.

1. 4 6 Dideoxy 4 oxo dTDP D glucose 2 3 hydro lyase dTDP 3 4 dioxo 2 6 dideoxy D glucose forming, EC 4.2.1.-, 4.2.1.159
   dTDP-4-oxo-6-deoxy-D-glucose ⇌ H2O + dTDP-3,4-dioxo-2,6-dideoxy-D-glucose  (cytosol_0)
   Genes: ACZ81_RS00075

2. S adenosyl L methionine dTDP 4 oxo 2 6 dideoxy L mannose 3 C methyltransferase, EC 2.1.1.-
   S-Adenosyl-L-methionine + dTDP-4-oxo-2,6-dideoxy-L-mannose ⇌ S-Adenosyl-homocysteine + H+ + dTDP-3-methyl-4-oxo-2,6-dideoxy-L-glucose  (cytosol_0)
   Genes: ACZ81_RS08365 or ACZ81_RS13490

3. rxn04290, EC 4.2.1.-
   dTDP-4-oxo-6-deoxy-D-glucose ⇌ H2O + H+ + dTDP 1-ester with (6R)-5,6-dihydro-4-hydroxy-6-methyl-5-oxo-2H-pyran  (cytosol_0)
   Genes: ACZ81_RS00075

Genes: ACZ81_RS00075, ACZ81_RS08365, ACZ81_RS13490

Subsystem: Polyketide sugar unit biosynthesis